One subsystem of Model Exported from COBRA Toolbox (hongzhonglu/yeast_GEM_multi_omics_analysis), a genome-scale metabolic model of Saccharomyces cerevisiae S288C: 26 reactions and 42 genes.

1. mitochondrial alcohol dehydrogenase
   acetaldehyde + H+ + NADH -> ethanol + NAD  (cytoplasm)
   Genes: ADH4 or ADH3

2. aldehyde dehydrogenase (acetylaldehyde, NAD)
   acetaldehyde + H2O + NAD -> acetate + 2 H+ + NADH  (cytoplasm)
   Genes: ALD4

3. D-fructose 1-phosphate D-glyceraldehyde-3-phosphate-lyase
   D-fructose 1-phosphate <-> D-glyceraldehyde + dihydroxyacetone phosphate  (cytoplasm)
   Genes: FBA1

4. fructose-bisphosphate aldolase
   D-fructose 1,6-bisphosphate <-> dihydroxyacetone phosphate + glyceraldehyde 3-phosphate  (cytoplasm)
   Genes: FBA1

5. sedoheptulose 1,7-bisphosphate D-glyceraldehyde-3-phosphate-lyase
   sedoheptulose 1,7-bisphosphate <-> D-erythrose 4-phosphate + dihydroxyacetone phosphate  (cytoplasm)
   Genes: FBA1

6. triose-phosphate isomerase
   dihydroxyacetone phosphate <-> glyceraldehyde 3-phosphate  (cytoplasm)
   Genes: TPI1

7. glyceraldehyde-3-phosphate dehydrogenase
   glyceraldehyde 3-phosphate + NAD + phosphate <-> 1,3-bisphospho-D-glycerate + H+ + NADH  (cytoplasm)
   Genes: TDH3 or TDH1 or TDH2

8. diphosphoglyceromutase
   1,3-bisphospho-D-glycerate <-> 2,3-bisphospho-D-glyceric acid + H+  (cytoplasm)
   Genes: GPM1

9. phosphoglycerate kinase
   1,3-bisphospho-D-glycerate + ADP <-> 3-phosphonato-D-glycerate(3-) + ATP  (cytoplasm)
   Genes: PGK1

10. phosphoglycerate mutase
   3-phosphonato-D-glycerate(3-) <-> 2-phospho-D-glyceric acid  (cytoplasm)
   Genes: YOR283W or GPM1

11. enolase
   2-phospho-D-glyceric acid <-> H2O + phosphoenolpyruvate  (cytoplasm)
   Genes: ERR2 or ENO1 or ENO2 or ERR3 or ERR1

12. pyruvate kinase
   ADP + H+ + phosphoenolpyruvate -> ATP + pyruvate  (cytoplasm)
   Genes: CDC19 or PYK2

13. pyruvate decarboxylase
   H+ + pyruvate -> acetaldehyde + CO2  (cytoplasm)
   Genes: PDC6 or PDC1 or PDC5

14. aldehyde dehydrogenase (acetaldehyde, NADP)
   acetaldehyde + H2O + NADP(+) -> acetate + 2 H+ + NADPH  (cytoplasm)
   Genes: ALD6

15. pyruvate decarboxylase (acetoin-forming)
   acetaldehyde + H+ + pyruvate -> (R)-acetoin + CO2  (cytoplasm)
   Genes: PDC6 or PDC1 or PDC5

16. alcohol dehydrogenase, (acetaldehyde to ethanol)
   acetaldehyde + H+ + NADH -> ethanol + NAD  (cytoplasm)
   Genes: ADH5 or ADH1

17. acetaldehyde dehydrogenase
   acetaldehyde + H2O + NAD -> acetate + 2 H+ + NADH  (cytoplasm)
   Genes: HFD1 or ALD2 or ALD5 or ALD4
   Note: MetaNetX ID curated (PR #220) | KEGG ID curated (PR #220) | model.S(601,851) curated (PR #222)

18. hexokinase (D-fructose:ATP)
   ATP + D-fructose -> ADP + D-fructose 6-phosphate + H+  (cytoplasm)
   Genes: NGK1 or HXK1 or HXK2

19. glucose-6-phosphate isomerase
   D-glucose 6-phosphate <-> D-fructose 6-phosphate  (cytoplasm)
   Genes: PGI1
   Note: alternative MetaNetX ID MNXR130328 (PR #220)

20. phosphofructokinase
   ATP + D-fructose 6-phosphate -> ADP + D-fructose 1,6-bisphosphate + H+  (cytoplasm)
   Genes: PFK1 and PFK2

21. hexokinase (D-glucose:ATP)
   ATP + D-glucose -> ADP + D-glucose 6-phosphate + H+  (cytoplasm)
   Genes: NGK1 or GLK1 or HXK1 or HXK2 or EMI2

22. hexokinase (D-mannose:ATP)
   ATP + D-mannose -> ADP + D-mannose 6-phosphate + H+  (cytoplasm)
   Genes: NGK1 or HXK1 or HXK2

23. pyruvate dehydrogenase
   CoA + NAD + pyruvate -> acetyl-CoA + CO2 + NADH  (cytoplasm)
   Genes: PDB1 and PDA1 and LPD1 and PDX1 and LAT1

24. alpha-D-Glucose 6-phosphate ketol-isomerase
   alpha-D-Glucose 6-phosphate <-> beta-D-Glucose 6-phosphate  (cytoplasm)
   Genes: YMR099C
   Note: added after new annotation (PR #142)

25. phosphofructokinase (s7p)
   ATP + sedoheptulose 7-phosphate -> ADP + H+ + sedoheptulose 1,7-bisphosphate  (cytoplasm)
   Genes: PFK1 and PFK2

26. sedoheptulose bisphosphatase
   H2O + sedoheptulose 1,7-bisphosphate -> phosphate + sedoheptulose 7-phosphate  (cytoplasm)
   Genes: SHB17
   Note: model.S(610,855) curated (PR #222)

Genes: ADH4, ADH3, ALD6, ALD4, FBA1, GPM1, ERR2, ENO1, ENO2, ERR3, ERR1, PGI1, TDH3, TDH1, TDH2, NGK1, HXK1, HXK2, GLK1, EMI2, PFK1, PFK2, PGK1, YOR283W, PDC6, PDC1, PDC5, PDB1, PDA1, LPD1, PDX1, LAT1, CDC19, PYK2, TPI1, ADH5, ADH1, HFD1, ALD2, ALD5, SHB17, YMR099C

Subsystem: Glycolysis / gluconeogenesis